Tyrosine, Tryptophan, and Phenylalanine Metabolism in Synechocystis sp. PCC 6803
Subsystem of model_without_propensities (StochSS/GillesPy2), a genome-scale metabolic model of Synechocystis sp. PCC 6803. It holds 17 reactions and 23 genes.
The model file names no subsystems; reactions are grouped by the subsystem or pathway that their identifiers have in BiGG, VMH, KEGG or MetaCyc, so a group may be only a fragment of its pathway.

reaction | equation | compartment | EC | gene rule | PMID
amidase | H2O + 2-Phenylacetamide → Ammonium + Phenylacetic acid | cytosplasm | 3.5.1.11, 3.5.1.4 | sll0828 | -
amidase | H2O + Indole-3-acetamide → Indole-3-acetate + Ammonium | cytosplasm | 3.5.1.4 | sll0828 | -
chorismate synthase | 5-O-(1-Carboxyvinyl)-3-phosphoshikimate → chorismate + Phosphate | cytosplasm | 4.2.3.5 | sll1747 | -
anthranilate synthase | chorismate + L-Glutamine → Anthranilate + L-Glutamate + H+ + Pyruvate | cytosplasm | 4.1.3.27 | (slr0738 or slr1979) and slr0055 | -
anthranilate phosphoribosyltransferase | Anthranilate + 5-Phospho-alpha-D-ribose 1-diphosphate → Diphosphate + N-(5-Phospho-D-ribosyl)anthranilate | cytosplasm | 2.4.2.18 | slr1867 | -
phosphoribosylanthranilate isomerase (irreversible) | N-(5-Phospho-D-ribosyl)anthranilate → 1-(2-Carboxyphenylamino)-1-deoxy-D-ribulose 5-phosphate | cytosplasm | 5.3.1.24 | sll0356 | -
indole-3-glycerol-phosphate synthase | 1-(2-Carboxyphenylamino)-1-deoxy-D-ribulose 5-phosphate + H+ → C'-(3-Indolyl)-glycerol 3-phosphate + CO2 + H2O | cytosplasm | 4.1.1.48 | slr0546 | -
tryptophan synthase (indoleglycerol phosphate) | C'-(3-Indolyl)-glycerol 3-phosphate + L-Serine → Glyceraldehyde 3-phosphate + H2O + L-Tryptophan | cytosplasm | 4.2.1.20 | slr0966 and slr0543 | -
phenylalanine transaminase | 2-Oxoglutarate + L-Phenylalanine ⇌ L-Glutamate + Phenylpyruvate | cytosplasm | 2.6.1.1, 2.6.1.5, 2.6.1.57 | sll0402 or sll0480 or slr0036 or sll1713 or sll1958 | -
tyrosine transaminase | 2-Oxoglutarate + L-Tyrosine ⇌ 3-(4-Hydroxyphenyl)pyruvate + L-Glutamate | cytosplasm | 2.6.1.1, 2.6.1.5, 2.6.1.57 | sll0402 or sll0480 or slr0036 or sll1713 or sll1958 | -
chorismate mutase | chorismate → Prephenate | cytosplasm | 5.4.99.5 | sll0109 | -
prephenate dehydrogenase | NAD+ + Prephenate → 3-(4-Hydroxyphenyl)pyruvate + CO2 + NADH | cytosplasm | 1.3.1.12 | slr2081 | -
prephenate dehydratase | H+ + Prephenate → CO2 + H2O + Phenylpyruvate | cytosplasm | 4.2.1.51, 4.2.1.91 | sll1662 | -
3-deoxy-D-arabino-heptulosonate 7-phosphate synthetase | D-Erythrose 4-phosphate + H2O + Phosphoenolpyruvate → 2-Dehydro-3-deoxy-D-arabino-heptonate 7-phosphate + Phosphate | cytosplasm | 2.5.1.54 | sll0934 | -
3-dehydroquinate synthase | 2-Dehydro-3-deoxy-D-arabino-heptonate 7-phosphate → 3-Dehydroquinate + Phosphate | cytosplasm | 4.2.3.4 | slr2130 | -
3-dehydroquinate dehydratase, irreversible | 3-Dehydroquinate → 3-Dehydroshikimate + H2O | cytosplasm | 4.2.1.10 | sll1112 or slr0752 | -
shikimate kinase | ATP + Shikimate → ADP + H+ + Shikimate 5-phosphate | cytosplasm | 2.7.1.71 | sll1669 | -

Genes: sll0828, slr1867, slr0738, slr1979, slr0055, sll0109, sll1747, sll0934, slr2130, sll1112, slr0752, slr0546, sll0402, sll0480, slr0036, sll1713, sll1958, slr2081, sll1662, sll0356, sll1669, slr0966, slr0543